One subsystem of SRR9220692.asm1 (Gibbons-Lab/2021_microbiome_course_data), a genome-scale metabolic model of an organism or community that the file does not name: 33 reactions and 5 genes.
The model file names no subsystems; reactions are grouped by the subsystem or pathway that their identifiers have in BiGG, VMH, KEGG or MetaCyc, so a group may be only a fragment of its pathway.

- Acetyl-CoA + ATP + Bicarbonate => ADP + H+ + Malonyl CoA + Phosphate in the cytosol. Acetyl-CoA carboxylase (EC 6.4.1.2), encoded by k141_17_191 or k141_17_192 or (k141_17_191 and k141_17_192).
- Acyl carrier protein + Malonyl CoA <=> CoA + Malonyl-[acyl-carrier protein] in the cytosol. Malonyl-CoA-ACP transacylase (EC 2.3.1.-, 2.3.1.0, 2.3.1.39, 2.3.1.85, 2.3.1.86), encoded by k141_17_193.
- FAD + Palmitoyl-CoA (n-C16:0CoA) <=> FADH2 + Trans-Hexadec-2-enoyl-CoA in the cytosol. Acyl-CoA dehydrogenase (hexadecanoyl-CoA) (EC 1.3.3.6, 1.3.8.7, 1.3.8.8, 1.3.8.9, 1.3.99.-, 1.3.99.3), no gene assigned.
- Hexadecenoyl-CoA (n-C16:1CoA) <=> Trans-Hexadec-2-enoyl-CoA in the cytosol. 3-cis-2-trans-enoyl-CoA isomerase (EC 5.3.3.8), encoded by k141_19_239.
- (S)-3-Hydroxyhexadecanoyl-CoA <=> H2O + Trans-Hexadec-2-enoyl-CoA in the cytosol. 3-hydroxyacyl-CoA dehydratase (3-hydroxyhexadecanoyl-CoA) (EC 4.2.1.17, 4.2.1.74), encoded by k141_19_239.
- Acetyl-CoA + Oxalate <=> Acetate + Oxalyl-CoA in the cytosol. Acetyl-CoA:oxalate CoA-transferase, encoded by k141_23_41.
- Tetradecenoyl-CoA (n-C14:1CoA) <=> Trans-Tetradec-2-enoyl-CoA in the cytosol. 3-cis-2-trans-enoyl-CoA isomerase (EC 5.3.3.8), encoded by k141_19_239.
- (S)-3-Hydroxytetradecanoyl-CoA <=> H2O + Trans-Tetradec-2-enoyl-CoA in the cytosol. 3-hydroxyacyl-CoA dehydratase (3-hydroxytetradecanoyl-CoA) (EC 4.2.1.17, 4.2.1.74), encoded by k141_19_239.
- Octadecenoyl-CoA (n-C18:1CoA) <=> Trans-Octadec-2-enoyl-CoA in the cytosol. 3-cis-2-trans-enoyl-CoA isomerase (EC 5.3.3.8), encoded by k141_19_239.
- (S)-3-Hydroxyoctadecanoyl-CoA <=> H2O + Trans-Octadec-2-enoyl-CoA in the cytosol. 3-hydroxyacyl-CoA dehydratase (3-hydroxyoctadecanoyl-CoA) (EC 4.2.1.134, 4.2.1.17), encoded by k141_19_239.
- 3-Ocopentanoyl-CoA + H+ + NADH <=> 3-Hydroxypentoyl-CoA + NAD+ in the cytosol. 3-hydroxyacyl-CoA dehydrogenase (3-hydroxyacyl-CoA dehydrogenase (3-oxovaleryl-CoA)), encoded by k141_19_239.
- 3-Hydroxypentoyl-CoA <=> H2O + Pent-2-enoyl-CoA in the cytosol. 3-hydroxyacyl-CoA dehydratase (3-hydroxypentanoyl-CoA), encoded by k141_19_239.
- (S)-3-Hydroxybutanoyl-CoA <=> Crotonoyl-CoA + H2O in the cytosol. 3-hydroxyacyl-CoA dehydratase (3-hydroxybutanoyl-CoA) (EC 4.2.1.150, 4.2.1.17, 4.2.1.55), encoded by k141_19_239.
- (S)-3-Hydroxyhexanoyl-CoA <=> H2O + Trans-Hex-2-enoyl-CoA in the cytosol. 3-hydroxyacyl-CoA dehydratase (3-hydroxyhexanoyl-CoA) (EC 4.2.1.17, 4.2.1.74), encoded by k141_19_239.
- (S)-3-Hydroxyoctanoyl-CoA <=> H2O + Trans-Oct-2-enoyl-CoA in the cytosol. 3-hydroxyacyl-CoA dehydratase (3-hydroxyoctanoyl-CoA) (EC 4.2.1.17, 4.2.1.74), encoded by k141_19_239.
- (S)-3-Hydroxydecanoyl-CoA <=> Trans-Dec-2-enoyl-CoA + H2O in the cytosol. 3-hydroxyacyl-CoA dehydratase (3-hydroxydecanoyl-CoA) (EC 4.2.1.17, 4.2.1.74), encoded by k141_19_239.
- (S)-3-Hydroxydodecanoyl-CoA <=> Trans-Dodec-2-enoyl-CoA + H2O in the cytosol. 3-hydroxyacyl-CoA dehydratase (3-hydroxydodecanoyl-CoA) (EC 4.2.1.17, 4.2.1.74), encoded by k141_19_239.
- Acetoacetyl-CoA + H+ + NADH <=> (S)-3-Hydroxybutanoyl-CoA + NAD+ in the cytosol. 3-hydroxyacyl-CoA dehydrogenase (acetoacetyl-CoA) (EC 1.1.1.35), encoded by k141_19_239.
- (S)-3-Hydroxybutanoyl-CoA + NAD+ => Acetoacetyl-CoA + H+ + NADH in the cytosol. 3-hydroxyacyl-CoA dehydrogenase (acetoacetyl-CoA) (EC 1.1.1.35), encoded by k141_19_239.
- 3-Oxohexanoyl-CoA + H+ + NADH <=> (S)-3-Hydroxyhexanoyl-CoA + NAD+ in the cytosol. 3-hydroxyacyl-CoA dehydrogenase (3-oxohexanoyl-CoA) (EC 1.1.1.211, 1.1.1.35), encoded by k141_19_239.
- (S)-3-Hydroxyhexanoyl-CoA + NAD+ => 3-Oxohexanoyl-CoA + H+ + NADH in the cytosol. 3-hydroxyacyl-CoA dehydrogenase (3-oxohexanoyl-CoA) (EC 1.1.1.211, 1.1.1.35), encoded by k141_19_239.
- 3-Oxooctanoyl-CoA + H+ + NADH <=> (S)-3-Hydroxyoctanoyl-CoA + NAD+ in the cytosol. 3-hydroxyacyl-CoA dehydrogenase (3-oxooctanoyl-CoA) (EC 1.1.1.211, 1.1.1.35), encoded by k141_19_239.
- (S)-3-Hydroxyoctanoyl-CoA + NAD+ => 3-Oxooctanoyl-CoA + H+ + NADH in the cytosol. 3-hydroxyacyl-CoA dehydrogenase (3-oxooctanoyl-CoA) (EC 1.1.1.211, 1.1.1.35), encoded by k141_19_239.
- 3-Oxodecanoyl-CoA + H+ + NADH <=> (S)-3-Hydroxydecanoyl-CoA + NAD+ in the cytosol. 3-hydroxyacyl-CoA dehydrogenase (3-oxodecanoyl-CoA) (EC 1.1.1.211, 1.1.1.35), encoded by k141_19_239.
- (S)-3-Hydroxydecanoyl-CoA + NAD+ => 3-Oxodecanoyl-CoA + H+ + NADH in the cytosol. 3-hydroxyacyl-CoA dehydrogenase (3-oxodecanoyl-CoA) (EC 1.1.1.211, 1.1.1.35), encoded by k141_19_239.
- 3-Oxododecanoyl-CoA + H+ + NADH <=> (S)-3-Hydroxydodecanoyl-CoA + NAD+ in the cytosol. 3-hydroxyacyl-CoA dehydrogenase (3-oxododecanoyl-CoA) (EC 1.1.1.211, 1.1.1.35), encoded by k141_19_239.
- (S)-3-Hydroxydodecanoyl-CoA + NAD+ => 3-Oxododecanoyl-CoA + H+ + NADH in the cytosol. 3-hydroxyacyl-CoA dehydrogenase (3-oxododecanoyl-CoA) (EC 1.1.1.211, 1.1.1.35), encoded by k141_19_239.
- 3-Oxotetradecanoyl-CoA + H+ + NADH <=> (S)-3-Hydroxytetradecanoyl-CoA + NAD+ in the cytosol. 3-hydroxyacyl-CoA dehydrogenase (3-oxotetradecanoyl-CoA) (EC 1.1.1.211, 1.1.1.35), encoded by k141_19_239.
- (S)-3-Hydroxytetradecanoyl-CoA + NAD+ => 3-Oxotetradecanoyl-CoA + H+ + NADH in the cytosol. 3-hydroxyacyl-CoA dehydrogenase (3-oxotetradecanoyl-CoA) (EC 1.1.1.211, 1.1.1.35), encoded by k141_19_239.
- 3-Oxohexadecanoyl-CoA + H+ + NADH <=> (S)-3-Hydroxyhexadecanoyl-CoA + NAD+ in the cytosol. 3-hydroxyacyl-CoA dehydrogenase (3-oxohexadecanoyl-CoA) (EC 1.1.1.211, 1.1.1.35), encoded by k141_19_239.
- (S)-3-Hydroxyhexadecanoyl-CoA + NAD+ => 3-Oxohexadecanoyl-CoA + H+ + NADH in the cytosol. 3-hydroxyacyl-CoA dehydrogenase (3-oxohexadecanoyl-CoA) (EC 1.1.1.211, 1.1.1.35), encoded by k141_19_239.
- 3-Oxooctadecanoyl-CoA + H+ + NADH <=> (S)-3-Hydroxyoctadecanoyl-CoA + NAD+ in the cytosol. 3-hydroxyacyl-CoA dehydrogenase (3-oxooctadecanoyl-CoA), peroxisomal (EC 1.1.1.35), encoded by k141_19_239.
- (S)-3-Hydroxyoctadecanoyl-CoA + NAD+ => 3-Oxooctadecanoyl-CoA + H+ + NADH in the cytosol. 3-hydroxyacyl-CoA dehydrogenase (3-oxooctadecanoyl-CoA) (EC 1.1.1.35), encoded by k141_19_239.

Genes: k141_17_191, k141_17_192, k141_23_41, k141_19_239, k141_17_193

Subsystem: Membrane Lipid Metabolism